One subsystem of bin9.mdl (vicru93/Community-scale-metabolic-modelling-in-AD), a genome-scale metabolic model of an organism or community that the file does not name: 10 reactions and 12 genes.
The model file names no subsystems; reactions are grouped by the subsystem or pathway that their identifiers have in BiGG, VMH, KEGG or MetaCyc, so a group may be only a fragment of its pathway.

- ATP + 6-hydroxymethyl dihydropterin => AMP + H+ + 2-Amino-4-hydroxy-6-hydroxymethyl-7-8-dihydropteridinediphosphate in the cytosol. ATP:2-amino-4-hydroxy-6-hydroxymethyl-7,8-dihydropteridine 6'-pyrophosphotransferase (EC 2.7.6.3), encoded by bin9_SPAdes_re-assembly_contigs.fa_assembly.RAST.CDS.116 and bin9_SPAdes_re-assembly_contigs.fa_assembly.RAST.CDS.116_mRNA.
- ABEE + 2-Amino-4-hydroxy-6-hydroxymethyl-7-8-dihydropteridinediphosphate => PPi + H+ + Dihydropteroate in the cytosol. 2-amino-4-hydroxy-6-hydroxymethyl-7,8-dihydropteridine-diphosphate:4-aminobenzoate 2-amino-4-hydroxydihydropteridine-6-methenyltransferase (EC 2.5.1.15), encoded by (bin9_SPAdes_re-assembly_contigs.fa_assembly.RAST.CDS.1270_mRNA and bin9_SPAdes_re-assembly_contigs.fa_assembly.RAST.CDS.1270) or (bin9_SPAdes_re-assembly_contigs.fa_assembly.RAST.CDS.116 and bin9_SPAdes_re-assembly_contigs.fa_assembly.RAST.CDS.116_mRNA).
- ABEE + 6-hydroxymethyl dihydropterin <=> H2O + Dihydropteroate in the cytosol. 2-amino-4-hydroxy-6-hydroxymethyl-7,8-dihydropteridine:4-aminobenzoate 2-amino-4-hydroxydihydropteridine-6-methenyltransferase (EC 2.5.1.15), encoded by (bin9_SPAdes_re-assembly_contigs.fa_assembly.RAST.CDS.1270_mRNA and bin9_SPAdes_re-assembly_contigs.fa_assembly.RAST.CDS.1270) or (bin9_SPAdes_re-assembly_contigs.fa_assembly.RAST.CDS.116 and bin9_SPAdes_re-assembly_contigs.fa_assembly.RAST.CDS.116_mRNA).
- ATP + L-Glutamate + Dihydropteroate => ADP + Phosphate + H+ + Dihydrofolate in the cytosol. 7,8-dihydropteroate:L-glutamate ligase (ADP-forming) (EC 6.3.2.12, 6.3.2.17), encoded by bin9_SPAdes_re-assembly_contigs.fa_assembly.RAST.CDS.4.
- H2O + GTP => Formamidopyrimidine nucleoside triphosphate in the cytosol. GTP 8,9-hydrolase (EC 3.5.4.16), encoded by bin9_SPAdes_re-assembly_contigs.fa_assembly.RAST.CDS.1167.
- H2O + Formamidopyrimidine nucleoside triphosphate <=> Formate + H+ + 2,5-Diaminopyrimidine nucleoside triphosphate in the cytosol. formamidopyrimidine nucleoside triphosphate amidohydrolase (EC 3.5.4.16), encoded by bin9_SPAdes_re-assembly_contigs.fa_assembly.RAST.CDS.1167.
- 2,5-Diaminopyrimidine nucleoside triphosphate <=> 2,5-Diamino-6-(5'-triphosphoryl-3',4'-trihydroxy-2'-oxopentyl)- amino-4-oxopyrimidine in the cytosol. 2,5-Diaminopyrimidine nucleoside triphosphate mutase (EC 3.5.4.16), encoded by bin9_SPAdes_re-assembly_contigs.fa_assembly.RAST.CDS.1167.
- 2,5-Diamino-6-(5'-triphosphoryl-3',4'-trihydroxy-2'-oxopentyl)- amino-4-oxopyrimidine => H2O + 7,8-Dihydroneopterin 3'-triphosphate in the cytosol. 2-Amino-4-hydroxy-6-(erythro-1,2,3-trihydroxypropyl) dihydropteridine triphosphate hydrolase (EC 3.5.4.16), encoded by bin9_SPAdes_re-assembly_contigs.fa_assembly.RAST.CDS.1167.
- 3 H2O + 7,8-Dihydroneopterin 3'-triphosphate => 3 Phosphate + 3 H+ + Dihydroneopterin in the cytosol. 2-Amino-4-hydroxy-6-(erythro-1,2,3-trihydroxypropyl) dihydropteridine triphosphate phosphohydrolase (alkaline optimum) (EC 3.1.3.1), encoded by bin9_SPAdes_re-assembly_contigs.fa_assembly.RAST.CDS.1793 and bin9_SPAdes_re-assembly_contigs.fa_assembly.RAST.CDS.1151_mRNA and bin9_SPAdes_re-assembly_contigs.fa_assembly.RAST.CDS.1793_mRNA and bin9_SPAdes_re-assembly_contigs.fa_assembly.RAST.CDS.1565 and bin9_SPAdes_re-assembly_contigs.fa_assembly.RAST.CDS.1151 and bin9_SPAdes_re-assembly_contigs.fa_assembly.RAST.CDS.1565_mRNA.
- ATP + L-Glutamate + Tetrahydrofolate => ADP + Phosphate + H+ + THF-L-glutamate in the cytosol. Tetrahydrofolate:L-glutamate gamma-ligase (ADP-forming) (EC 6.3.2.17), encoded by bin9_SPAdes_re-assembly_contigs.fa_assembly.RAST.CDS.4.

Subsystem: Folate biosynthesis